nim2_transposed_filled_constrained (YahyaFarooqi/AntiGEM): Transport, extracellular
Organism: Bacillus subtilis subsp. subtilis str. 168
10 reactions and 8 genes.
The model file names no subsystems; reactions are grouped by the subsystem or pathway that their identifiers have in BiGG, VMH, KEGG or MetaCyc, so a group may be only a fragment of its pathway.

- Acetate [extracellular space] + H+ [extracellular space] <=> Acetate [cytosol] + H+ [cytosol]. Acetate reversible transport via proton symport, no gene assigned. MetaNetX MNXR95429.
- CO2 [extracellular space] <=> CO2 [cytosol]. CO2 transporter via diffusion, no gene assigned. MetaNetX MNXR96810.
- Citrate [extracellular space] + H+ [extracellular space] <=> Citrate [cytosol] + H+ [cytosol]. Citrate reversible transport via symport, encoded by cimH or yraO. Rhea 32126, 32123; MetaNetX MNXR96746.
- Glycine [extracellular space] + H+ [extracellular space] <=> Glycine [cytosol] + H+ [cytosol]. Glycine reversible transport via proton symport, no gene assigned. Rhea 28901, 28902; MetaNetX MNXR100368.
- H2O [extracellular space] <=> H2O [cytosol]. H2O transport via diffusion, no gene assigned. Rhea 29668, 29669; MetaNetX MNXR98641.
- Glycolate [extracellular space] + H+ [extracellular space] <=> Glycolate [cytosol] + H+ [cytosol]. Glycolate transport via proton symport, reversible, encoded by lctP or lutP. Rhea 29414, 29413; MetaNetX MNXR100334.
- O2 [extracellular space] <=> O2 [cytosol]. O2 transport  diffusion, no gene assigned. MetaNetX MNXR102090.
- Ammonium [extracellular space] <=> Ammonium [cytosol]. Ammonia reversible transport, encoded by amtB. Rhea 28749, 28748; MetaNetX MNXR101950.
- H+ [extracellular space] + Phosphate [extracellular space] <=> H+ [cytosol] + Phosphate [cytosol]. Phosphate reversible transport via symport, encoded by pitB. Rhea 29939, 29941; MetaNetX MNXR102872.
- H+ [extracellular space] + Succinate [extracellular space] <=> H+ [cytosol] + Succinate [cytosol]. Succinate transport via proton symport, encoded by maeS or dctP. MetaNetX MNXR104622.